AGORA2 Escherichia coli 99 1781: Pentose phosphate pathway
Organism: Escherichia coli 99 1781
27 reactions and 36 genes.

reaction | equation | compartment | EC | gene rule | PMID
5DGLCNR: 5-dehydro-D-gluconate reductase | 5-Dehydro-D-gluconate + H+ + NADPH <=> D-gluconate + NADP+ | cytosol | 1.1.1.69 | - | -
GNK: gluconokinase | ATP + D-gluconate => 6-Phospho-D-gluconate + ADP + H+ | cytosol | 2.7.1.12 | (WP_000108330.1 or BC65_RS04085) or (BC65_RS04085 or WP_000108330.1) | -
EDD: 6-phosphogluconate dehydratase | 6-Phospho-D-gluconate => 2-Dehydro-3-deoxy-D-gluconate 6-phosphate + H2O | cytosol | 4.2.1.12 | 1005439.3.2506_2.peg | -
EDA: 2-dehydro-3-deoxy-phosphogluconate aldolase | 2-Dehydro-3-deoxy-D-gluconate 6-phosphate => Glyceraldehyde 3-phosphate + Pyruvate | cytosol | 4.1.2.14 | - | -
DRPAr: 2-Deoxy-D-ribose-5-phosphate acetaldehyde-lyase | 2-deoxy-D-ribose 5-phosphate(2-) <=> Acetaldehyde + Glyceraldehyde 3-phosphate | cytosol | 4.1.2.4 | BC65_RS23080 | -
TALA: Transaldolase | Glyceraldehyde 3-phosphate + Sedoheptulose 7-phosphate <=> D-Erythrose 4-phosphate + D-Fructose 6-phosphate | cytosol | 2.2.1.2 | 1005439.3.186_41.peg or 1005439.3.3325_41.peg | -
FBA3: Sedoheptulose 1,7-bisphosphate D-glyceraldehyde-3-phosphate-lyase | Sedoheptulose 1,7-bisphosphate <=> Dihydroxyacetone phosphate + D-Erythrose 4-phosphate | cytosol | 4.1.2.13 | (BC65_RS06410 or BC65_RS28605) or BC65_RS10960 or WP_000440775.1 | -
TKT2: Transketolase | D-Erythrose 4-phosphate + D-xylulose 5-phosphate(2-) <=> D-Fructose 6-phosphate + Glyceraldehyde 3-phosphate | cytosol | 2.2.1.1 | 1005439.3.3326_42.peg or 1005439.3.3879_42.peg | -
TDPGAT: D-xylulose-5-phosphate:thiamin diphosphate glycolaldehydetransferase | H+ + Thiamine diphosphate + D-xylulose 5-phosphate(2-) <=> alpha,beta-Dihydroxyethyl-ThDP + Glyceraldehyde 3-phosphate | cytosol | - | WP_000006821.1 | -
TKT1: Transketolase | alpha-D-Ribose 5-phosphate + D-xylulose 5-phosphate(2-) <=> Glyceraldehyde 3-phosphate + Sedoheptulose 7-phosphate | cytosol | 2.2.1.1 | 1005439.3.3326_42.peg or 1005439.3.3879_42.peg | -
PFK_3: ATPSedoheptulose 7-phosphate 1-phosphotransferase | ATP + Sedoheptulose 7-phosphate => ADP + H+ + Sedoheptulose 1,7-bisphosphate | cytosol | 2.7.1.11 | BC65_RS01800 | -
GND: Phosphogluconate Dehydrogenase | 6-Phospho-D-gluconate + NADP+ => CO2 + NADPH + D-ribulose 5-phosphate(2-) | cytosol | 1.1.1.351, 1.1.1.44 | 1005439.3.2769_18.peg | -
RPE: Ribulose 5-Phosphate 3-Epimerase | D-ribulose 5-phosphate(2-) <=> D-xylulose 5-phosphate(2-) | cytosol | 5.1.3.1 | WP_000816280.1 or BC65_RS04375 | -
RPI: Ribose-5-Phosphate Isomerase | alpha-D-Ribose 5-phosphate <=> D-ribulose 5-phosphate(2-) | cytosol | 5.3.1.6 | - | -
DRBK: Deoxyribokinase | ATP + 2-deoxy-D-ribose => 2-deoxy-D-ribose 5-phosphate(2-) + ADP + H+ | cytosol | 2.7.1.15 | BC65_RS02565 or WP_001300603.1 or WP_000621641.1 | -
r0570: 2-Deoxy-D-Ribose 1-Phosphate 1, 5-Phosphomutase Ec:5.4.2.7 | 2-Deoxy-D-ribose 1-phosphate <=> 2-deoxy-D-ribose 5-phosphate(2-) | cytosol | 5.4.2.7 | (BC65_RS23070 or WP_000816471.1) or BC65_RS00605 | -
G6PDH2: glucose 6-phosphate dehydrogenase | D-Glucose 6-phosphate + NADP+ => 6-phospho-D-glucono-1,5-lactone + H+ + NADPH | cytosol | - | WP_000301737.1 or BC65_RS12435 | -
PGL: 6-Phosphogluconolactonase | 6-phospho-D-glucono-1,5-lactone + H2O => 6-Phospho-D-gluconate + H+ | cytosol | 3.1.1.31 | 1005439.3.1004_32.peg | -
GLCDepp: Glucose dehydrogenase (ubiquinone-8 as acceptor), periplasmatic | D-glucose [periplasm] + H2O [periplasm] + Ubiquinone-8 [cytosol] => D-gluconate [periplasm] + H+ [periplasm] + Ubiquinol-8 [cytosol] | several | - | - | -
HMR_9800: ATP:Sedoheptulose 1-Phosphotransferase | Sedoheptulose + ATP <=> Sedoheptulose 1-phosphate + ADP + H+ | cytosol | 2.7.1.3 | BC65_RS01500 | -
IDOND: L-idonate 5-dehydrogenase | 5-Dehydro-D-gluconate + H+ + NADH <=> L-Idonate + NAD+ | cytosol | 1.1.1.264 | - | -
PPM: Phosphopentomutase | alpha-D-Ribose 1-phosphate <=> alpha-D-Ribose 5-phosphate | cytosol | 5.4.2.-, 5.4.2.2, 5.4.2.7 | (WP_000816471.1 or BC65_RS23070) or (BC65_RS14915 or WP_000775783.1) or BC65_RS00605 | -
PRPPS: Phosphoribosylpyrophosphate Synthetase | ATP + alpha-D-Ribose 5-phosphate <=> AMP + H+ + 5-Phospho-alpha-D-ribose 1-diphosphate | cytosol | 2.7.6.1 | WP_001298109.1 or BC65_RS16100 | -
RBK: Ribokinase | ATP + D-ribose => ADP + H+ + alpha-D-Ribose 5-phosphate | cytosol | 2.7.1.15 | BC65_RS02565 or WP_001300603.1 or WP_000621641.1 | -
RBK_D: D-Ribulokinase | ATP + D-ribulose => ADP + H+ + D-ribulose 5-phosphate(2-) | cytosol | 2.7.1.47 | (BC65_RS22665 or WP_000951872.1) or (BC65_RS10925 or WP_001195634.1) | -
RBK_L1: L-ribulokinase (L-ribulose) | ATP + L-Ribulose => ADP + H+ + L-Ribulose 5-phosphate | cytosol | 2.7.1.16 | BC65_RS22665 or WP_000951872.1 | -
XYLK: Xylulokinase | ATP + D-xylulose => ADP + H+ + D-xylulose 5-phosphate(2-) | cytosol | 2.7.1.17 | BC65_RS15780 | -

Genes: BC65_RS02565, WP_001300603.1, WP_000621641.1, BC65_RS23080, 1005439.3.2506_2.peg, BC65_RS06410, BC65_RS28605, BC65_RS10960, WP_000440775.1, WP_000301737.1, BC65_RS12435, 1005439.3.2769_18.peg, WP_000108330.1, BC65_RS04085, BC65_RS01500, BC65_RS01800, 1005439.3.1004_32.peg, WP_000816471.1, BC65_RS23070, BC65_RS14915, WP_000775783.1, BC65_RS00605, WP_001298109.1, BC65_RS16100, BC65_RS22665, WP_000951872.1, BC65_RS10925, WP_001195634.1, WP_000816280.1, BC65_RS04375, 1005439.3.186_41.peg, 1005439.3.3325_41.peg, WP_000006821.1, 1005439.3.3326_42.peg, 1005439.3.3879_42.peg, BC65_RS15780